Oleispira_sp_MAG_04_testmultiplegenomes (TheMEMOLab/SalmonMicrobialGenomeAtlas_SMGA): Sulfur metabolism
Organism: an organism or community that the file does not name
3 reactions and 8 genes.
The model file names no subsystems; reactions are grouped by the subsystem or pathway that their identifiers have in BiGG, VMH, KEGG or MetaCyc, so a group may be only a fragment of its pathway.

1. thiosulfate cyanide sulfurtranserase (R_rxn01416), EC 2.8.1.1
   Thiosulfate + Hydrogen cyanide <-> H+ + Sulfite + Thiocyanate  (cytosol)
   Genes: Oleispira_sp._MAG_04__testmultiplegenomes.RAST.CDS.2109 or Oleispira_sp._MAG_04__testmultiplegenomes.RAST.CDS.2886

2. hydrogen sulfide NADP plus oxidoreductase (R_rxn00623), EC 1.8.1.2, 1.8.2.2
   3 H+ + 3 Nicotinamide adenine dinucleotide phosphate - reduced + Sulfite -> 3 H2O + 3 Nicotinamide adenine dinucleotide phosphate + Hydrogen sulfide  (cytosol)
   Genes: Oleispira_sp._MAG_04__testmultiplegenomes.RAST.CDS.2977 or Oleispira_sp._MAG_04__testmultiplegenomes.RAST.CDS.3812

3. adenosine 3 5 bisphosphate sulfite oxidized thioredoxin oxidoreductase 3 phosphoadenosine 5 phosphosulfate forming (R_rxn05239), EC 1.8.4.8
   3'-Phosphoadenylyl sulfate + Reduced thioredoxin -> H+ + Adenosine 3',5'-bisphosphate + Sulfite + Oxidized thioredoxin  (cytosol)
   Genes: (Oleispira_sp._MAG_04__testmultiplegenomes.RAST.CDS.3258 or Oleispira_sp._MAG_04__testmultiplegenomes.RAST.CDS.3801) or (Oleispira_sp._MAG_04__testmultiplegenomes.RAST.CDS.3175 or Oleispira_sp._MAG_04__testmultiplegenomes.RAST.CDS.3075)